Calvin-Benson-Bassham cycle in an organism or community that the file does not name
Subsystem of output_orthofinder_from_CFT073 (PaulineGHG/aucomana), a genome-scale metabolic model of an organism or community that the file does not name. It holds 11 reactions and 14 genes.

- β-D-fructose 1,6-bisphosphate ⇌ glycerone phosphate + D-glyceraldehyde 3-phosphate in the cytosol. Fructose-bisphosphate aldolase class II, encoded by (UTI89_C3308) or (UTI89_C2371).
- D-sedoheptulose 1,7-bisphosphate ⇌ glycerone phosphate + D-erythrose 4-phosphate in the cytosol. Fructose-bisphosphate aldolase class II, encoded by (UTI89_C3308) or (UTI89_C2371).
- D-glyceraldehyde 3-phosphate ⇌ glycerone phosphate in the cytosol. Triosephosphate isomerase, encoded by UTI89_C4503.
- D-erythrose 4-phosphate + D-xylulose 5-phosphate ⇌ β-D-fructofuranose 6-phosphate + D-glyceraldehyde 3-phosphate in the cytosol. Transketolase 1, encoded by (UTI89_C4400) or (UTI89_C3323) or (UTI89_C2789).
- D-sedoheptulose 7-phosphate + D-glyceraldehyde 3-phosphate ⇌ D-ribose 5-phosphate + D-xylulose 5-phosphate in the cytosol. Transketolase 1, encoded by (UTI89_C4400) or (UTI89_C3323) or (UTI89_C2789).
- D-ribose 5-phosphate ⇌ D-ribulose 5-phosphate in the cytosol. Ribose 5-phosphate isomerase A, encoded by (UTI89_C3300) or (UTI89_C4685).
- D-ribulose 5-phosphate + ATP ⇌ H+ + D-ribulose-1,5-bisphosphate + ADP in the cytosol. Probable phosphoribulokinase, encoded by UTI89_C3858.
- D-ribulose 5-phosphate ⇌ D-xylulose 5-phosphate in the cytosol. Ribulose-phosphate 3-epimerase, encoded by UTI89_C3884.
- β-D-fructose 1,6-bisphosphate + H2O → phosphate + β-D-fructofuranose 6-phosphate in the cytosol. Fructose-1,6-bisphosphatase, encoded by UTI89_C4836.
- 3-phospho-D-glycerate + ATP ⇌ 3-phospho-D-glyceroyl phosphate + ADP in the cytosol. Phosphoglycerate kinase, encoded by UTI89_C3309.
- 3-phospho-D-glyceroyl phosphate + NADPH + H+ → NADP+ + D-glyceraldehyde 3-phosphate + phosphate in the cytosol. Glyceraldehyde 3-phosphate dehydrogenase A, encoded by (UTI89_C1638) or (UTI89_C1975).